Vitamins and Cofactor Biosynthesis in an organism or community that the file does not name
Subsystem of ModelinRefCondition_sucsal_c (bgoli/cbmpy-dev), a genome-scale metabolic model of an organism or community that the file does not name. It holds 4 reactions.
The model file names no subsystems; reactions are grouped by the subsystem or pathway that their identifiers have in BiGG, VMH, KEGG or MetaCyc, so a group may be only a fragment of its pathway.

1. cob(II)yrinic acid a,c-diamide reductase
   Nicotinamide adenine dinucleotide - reduced + 2 Cob(II)yrinate a,c diamide => H+ + Nicotinamide adenine dinucleotide + 2 Cob(I)yrinate a,c diamide  (cytosol)

2. phosphopantothenate-cysteine ligase, EC 6.3.2.5
   CTP + L-Cysteine + D-4'-Phosphopantothenate => H+ + Phosphate + CDP + N-((R)-4-Phosphopantothenoyl)-L-cysteine  (cytosol)

3. adenosylcobinamide-phosphate synthase, EC 6.3.1.10
   ATP + Adenosyl cobyrinate hexaamide, Adenosylcobyric acid + D-1-Aminopropan-2-ol O-phosphate => ADP + H+ + Adenosyl cobinamide phosphate + Phosphate  (cytosol)

4. adenosylcobinamide-phosphate synthase, EC 6.3.1.10
   ATP + Adenosyl cobyrinate hexaamide, Adenosylcobyric acid + 1-Aminopropan-2-ol => ADP + H+ + Phosphate + Adenosyl cobinamide  (cytosol)